A KEGG organism pathway
Organism: Corynebacterium sp. sy039 (Prokaryotes > Bacteria > Actinomycetota > Corynebacterium)
Derived from the reference map by orthology, which does not show that the pathway is active here.

## Reactions
- 1D-myo-Inositol 3-phosphate => myo-Inositol. 1D-myo-Inositol 3-phosphate + H2O <=> myo-Inositol + Orthophosphate (R01187, EC 3.1.3.25). Catalysed by myo-inositol-1(or 4)-monophosphatase: FQV43_06695.
- Inositol 1-phosphate => myo-Inositol. Inositol 1-phosphate + H2O <=> myo-Inositol + Orthophosphate (R01185, EC 3.1.3.25). Catalysed by myo-inositol-1(or 4)-monophosphatase: FQV43_06695.
- 3-Oxopropanoate => Acetyl-CoA. 3-Oxopropanoate + CoA + NAD+ <=> Acetyl-CoA + CO2 + NADH + H+ (R00705, EC 1.2.1.18, 1.2.1.27). Catalysed by malonate-semialdehyde dehydrogenase (acetylating) / methylmalonate-semialdehyde dehydrogenase: FQV43_00230.
- 3-Oxopropanoate => Acetyl-CoA. 3-Oxopropanoate + CoA + NADP+ <=> Acetyl-CoA + CO2 + NADPH + H+ (R00706, EC 1.2.1.18). Catalysed by malonate-semialdehyde dehydrogenase (acetylating) / methylmalonate-semialdehyde dehydrogenase: FQV43_00230.
- Glycerone phosphate => D-Glyceraldehyde 3-phosphate. D-Glyceraldehyde 3-phosphate <=> Glycerone phosphate (R01015, EC 5.3.1.1). Catalysed by triosephosphate isomerase (TIM): FQV43_05375.
- 1D-myo-Inositol 3-phosphate => 1-Phosphatidyl-1D-myo-inositol 3-phosphate. 1D-myo-Inositol 3-phosphate + CDP-diacylglycerol <=> 1-Phosphatidyl-1D-myo-inositol 3-phosphate + CMP (R13328, EC 2.7.8.-). Catalysed by phosphatidylinositol phosphate synthase: FQV43_05710.
- myo-Inositol 4-phosphate => myo-Inositol. myo-Inositol 4-phosphate + H2O <=> myo-Inositol + Orthophosphate (R01186, EC 3.1.3.25). Catalysed by myo-inositol-1(or 4)-monophosphatase: FQV43_06695.

The pathway described above: Inositol phosphate metabolism - Corynebacterium sp. sy039
KEGG pathway cory00562
Class: Metabolism > Carbohydrate metabolism
